SRR9205537.asm1 (Gibbons-Lab/2021_microbiome_course_data): Pyrimidine metabolism
Organism: an organism or community that the file does not name
19 reactions and 6 genes.
The model file names no subsystems; reactions are grouped by the subsystem or pathway that their identifiers have in BiGG, VMH, KEGG or MetaCyc, so a group may be only a fragment of its pathway.

reaction | equation | compartment | EC | gene rule | PMID
DATUP: DATP:uridine 5'-phosphotransferase | DATP + Uridine => DADP + H+ + UMP | cytosol | 2.7.1.48 | k141_8_263 | -
DCMPDA: DCMP deaminase | DCMP + H2O + H+ => DUMP + Ammonium | cytosol | 3.5.4.12 | k141_16_58 | -
DCTUP: DCTP:uridine 5'-phosphotransferase | DCTP + Uridine => DCDP + H+ + UMP | cytosol | 2.7.1.48 | k141_8_263 | -
DGTUP: DGTP:uridine 5'-phosphotransferase | DGTP + Uridine => DGDP + H+ + UMP | cytosol | 2.7.1.48 | k141_8_263 | -
DHPD: Dihydropyrimidinase | 5,6-dihydrouracil + H2O => N-Carbamoyl-beta-alanine + H+ | cytosol | 3.5.2.2 | k141_5_45 | -
BUPN: Beta-ureidopropionase | N-Carbamoyl-beta-alanine + H2O + 2 H+ => Beta-Alanine + CO2 + Ammonium | cytosol | 3.5.1.6 | - | -
DTTUP: DTTP:uridine 5'-phosphotransferase | DTTP + Uridine => DTDP + H+ + UMP | cytosol | 2.7.1.48 | k141_8_263 | -
DUTUP: DUTP:uridine 5'-phosphotransferase | DUTP + Uridine => DUDP + H+ + UMP | cytosol | 2.7.1.48 | k141_8_263 | -
DUTCP: DUTP:cytidine 5'-phosphotransferase | Cytidine + DUTP <=> CMP + DUDP + H+ | cytosol | 2.7.1.48 | k141_8_263 | -
PYNP1: Pyrimidine-nucleoside phosphorylase (cytosine) | Cytosine + Alpha-D-Ribose 1-phosphate <=> Cytidine + Phosphate | cytosol | 2.4.2.2 | - | -
DATCY: DATP:cytidine 5'-phosphotransferase | Cytidine + DATP => CMP + DADP + H+ | cytosol | 2.7.1.48 | k141_8_263 | -
DCTCP: DCTP:cytidine 5'-phosphotransferase | Cytidine + DCTP => CMP + DCDP + H+ | cytosol | 2.7.1.48 | k141_8_263 | -
DGTCY: DGTP:cytidine 5'-phosphotransferase | Cytidine + DGTP => CMP + DGDP + H+ | cytosol | 2.7.1.48 | k141_8_263 | -
DTTGY: DTTP:cytidine 5'-phosphotransferase | Cytidine + DTTP => CMP + DTDP + H+ | cytosol | 2.7.1.48 | k141_8_263 | -
ITCY: ITP:cytidine 5'-phosphotransferase | Cytidine + ITP => CMP + H+ + IDP | cytosol | 2.7.1.48 | k141_50_32 or k141_8_263 | -
PYK5: Pyruvate kinase(5) | H+ + IDP + Phosphoenolpyruvate => ITP + Pyruvate | cytosol | 2.7.1.40 | k141_15_57 or k141_15_98 | -
URIK3: Uridine kinase (ITP:Uridine) | ITP + Uridine => H+ + IDP + UMP | cytosol | 2.7.1.48 | k141_50_32 or k141_8_263 | -
UTCY: UTP:cytidine 5'-phosphotransferase | Cytidine + UTP => CMP + H+ + UDP | cytosol | 2.7.1.48 | k141_8_263 | -
UTUP: UTP:uridine 5'-phosphotransferase | Uridine + UTP => H+ + UDP + UMP | cytosol | 2.7.1.48 | k141_8_263 | -

Genes: k141_8_263, k141_16_58, k141_5_45, k141_50_32, k141_15_57, k141_15_98